Pentose phosphate pathway in Escherichia coli 2871950
Subsystem of AGORA2 Escherichia coli 2871950, a genome-scale metabolic model of Escherichia coli 2871950, version 2.01. It holds 33 reactions and 46 genes.

1. 5-dehydro-D-gluconate reductase (5DGLCNR), EC 1.1.1.69
   5-Dehydro-D-gluconate + proton + Nicotinamide adenine dinucleotide phosphate - reduced <=> D-gluconate + Nicotinamide adenine dinucleotide phosphate  (cytosol)

2. Gluconate dehydratase (GLCND), EC 4.2.1.39
   D-gluconate => 2-Dehydro-3-deoxy-D-gluconate + Water  (cytosol)
   Genes: WP_001273790.1

3. gluconokinase (GNK), EC 2.7.1.12
   ATP + D-gluconate => 6-Phospho-D-gluconate + ADP + proton  (cytosol)
   Genes: (WP_000108330.1 or EC2871950_RS19510) or (WP_000108330.1 or EC2871950_RS19510)

4. 6-phosphogluconate dehydratase (EDD), EC 4.2.1.12
   6-Phospho-D-gluconate => 2-Dehydro-3-deoxy-D-gluconate 6-phosphate + Water  (cytosol)
   Genes: 1116032.3.1989_2.peg

5. 2-dehydro-3-deoxy-phosphogluconate aldolase (EDA), EC 4.1.2.14
   2-Dehydro-3-deoxy-D-gluconate 6-phosphate => Glyceraldehyde 3-phosphate + Pyruvate  (cytosol)

6. 2-Deoxy-D-ribose-5-phosphate acetaldehyde-lyase (DRPAr), EC 4.1.2.4
   2-deoxy-D-ribose 5-phosphate(2-) <=> Acetaldehyde + Glyceraldehyde 3-phosphate  (cytosol)
   Genes: EC2871950_RS25060

7. Transaldolase (TALA), EC 2.2.1.2
   Glyceraldehyde 3-phosphate + Sedoheptulose 7-phosphate <=> D-Erythrose 4-phosphate + D-Fructose 6-phosphate  (cytosol)
   Genes: 1116032.3.2755_41.peg or 1116032.3.4989_41.peg or 1116032.3.818_41.peg

8. Sedoheptulose 1,7-bisphosphate D-glyceraldehyde-3-phosphate-lyase (FBA3), EC 4.1.2.13
   Sedoheptulose 1,7-bisphosphate <=> Dihydroxyacetone phosphate + D-Erythrose 4-phosphate  (cytosol)
   Genes: EC2871950_RS16385 or EC2871950_RS11580 or WP_000440781.1

9. Transketolase (TKT2), EC 2.2.1.1
   D-Erythrose 4-phosphate + D-xylulose 5-phosphate(2-) <=> D-Fructose 6-phosphate + Glyceraldehyde 3-phosphate  (cytosol)
   Genes: 1116032.3.2756_42.peg or 1116032.3.3245_42.peg

10. D-xylulose-5-phosphate:thiamin diphosphate glycolaldehydetransferase (TDPGAT)
   proton + Thiamine diphosphate + D-xylulose 5-phosphate(2-) <=> alpha,beta-Dihydroxyethyl-ThDP + Glyceraldehyde 3-phosphate  (cytosol)
   Genes: WP_000006794.1

11. Transketolase (TKT1), EC 2.2.1.1
   alpha-D-Ribose 5-phosphate + D-xylulose 5-phosphate(2-) <=> Glyceraldehyde 3-phosphate + Sedoheptulose 7-phosphate  (cytosol)
   Genes: 1116032.3.2756_42.peg or 1116032.3.3245_42.peg

12. ATPSedoheptulose 7-phosphate 1-phosphotransferase (PFK_3), EC 2.7.1.11
   ATP + Sedoheptulose 7-phosphate => ADP + proton + Sedoheptulose 1,7-bisphosphate  (cytosol)
   Genes: EC2871950_RS22270

13. Phosphogluconate Dehydrogenase (GND), EC 1.1.1.351, 1.1.1.44
   6-Phospho-D-gluconate + Nicotinamide adenine dinucleotide phosphate => Carbon dioxide + Nicotinamide adenine dinucleotide phosphate - reduced + D-ribulose 5-phosphate(2-)  (cytosol)
   Genes: 1116032.3.2186_18.peg

14. Ribulose 5-Phosphate 3-Epimerase (RPE), EC 5.1.3.1
   D-ribulose 5-phosphate(2-) <=> D-xylulose 5-phosphate(2-)  (cytosol)
   Genes: WP_000816280.1 or EC2871950_RS19260

15. Ribose-5-Phosphate Isomerase (RPI), EC 5.3.1.6
   alpha-D-Ribose 5-phosphate <=> D-ribulose 5-phosphate(2-)  (cytosol)

16. Deoxyribokinase (DRBK), EC 2.7.1.15
   ATP + 2-deoxy-D-ribose => 2-deoxy-D-ribose 5-phosphate(2-) + ADP + proton  (cytosol)
   Genes: WP_000621647.1 or WP_001300603.1 or WP_001705639.1 or EC2871950_RS21435 or EC2871950_RS24205

17. 2-Deoxy-D-Ribose 1-Phosphate 1, 5-Phosphomutase Ec:5.4.2.7 (r0570)
   2-Deoxy-D-ribose 1-phosphate <=> 2-deoxy-D-ribose 5-phosphate(2-)  (cytosol)
   Genes: (WP_001394919.1 or WP_000816471.1 or EC2871950_RS25070) or EC2871950_RS23525

18. beta-D-Glucose-6-phosphateNADP+ 1-oxoreductase (G6PBDH), EC 1.1.1.49
   beta-D-glucose 6-phosphate + Nicotinamide adenine dinucleotide phosphate <=> 6-phospho-D-glucono-1,5-lactone + proton + Nicotinamide adenine dinucleotide phosphate - reduced  (cytosol)
   Genes: 1116032.3.1990_46.peg

19. 6-Phosphogluconolactonase (PGL), EC 3.1.1.31
   6-phospho-D-glucono-1,5-lactone + Water => 6-Phospho-D-gluconate + proton  (cytosol)
   Genes: 1116032.3.737_32.peg

20. glucose 6-phosphate dehydrogenase (G6PDH2)
   D-Glucose 6-phosphate + Nicotinamide adenine dinucleotide phosphate => 6-phospho-D-glucono-1,5-lactone + proton + Nicotinamide adenine dinucleotide phosphate - reduced  (cytosol)
   Genes: 1116032.3.1990_46.peg

21. Glucose dehydrogenase (ubiquinone-8 as acceptor), periplasmatic (GLCDepp)
   D-glucose [periplasm] + Water [periplasm] + Ubiquinone-8 [cytosol] => D-gluconate [periplasm] + proton [periplasm] + Ubiquinol-8 [cytosol]

22. D-glucose:ubiquinone oxidoreductase (GLUORi)
   D-glucose + Ubiquinone-8 => Gluconolactone + Ubiquinol-8  (cytosol)
   Genes: WP_001393627.1

23. beta-D-Glucose:quinone 1-oxoreductase (menaquinone) (GNOXmq)
   beta D-glucose + Menaquinone 8 <=> Gluconolactone + Menaquinol 8  (cytosol)
   Genes: 1116032.3.115_17.peg

24. beta-D-Glucose:quinone 1-oxoreductase (ubiquinone), irreversible (GNOXuqi)
   beta D-glucose + Ubiquinone-8 => Gluconolactone + Ubiquinol-8  (cytosol)
   Genes: 1116032.3.115_17.peg

25. ATP:Sedoheptulose 1-Phosphotransferase (HMR_9800), EC 2.7.1.3
   Sedoheptulose + ATP <=> Sedoheptulose 1-phosphate + ADP + proton  (cytosol)
   Genes: EC2871950_RS22580

26. L-idonate 5-dehydrogenase (IDOND), EC 1.1.1.264
   5-Dehydro-D-gluconate + proton + Nicotinamide adenine dinucleotide - reduced <=> L-Idonate + Nicotinamide adenine dinucleotide  (cytosol)
   Genes: WP_000106034.1 or WP_000106034.1

27. L-indonate 5-dehydrogenase (NADP) (IDOND2), EC 1.1.1.264
   5-Dehydro-D-gluconate + proton + Nicotinamide adenine dinucleotide phosphate - reduced => L-Idonate + Nicotinamide adenine dinucleotide phosphate  (cytosol)
   Genes: WP_000106034.1 or WP_000106034.1

28. Phosphopentomutase (PPM), EC 5.4.2.-, 5.4.2.2, 5.4.2.7
   alpha-D-Ribose 1-phosphate <=> alpha-D-Ribose 5-phosphate  (cytosol)
   Genes: (WP_000816471.1 or EC2871950_RS25070 or WP_001394919.1) or (WP_000775794.1 or EC2871950_RS07445) or EC2871950_RS23525

29. Phosphoribosylpyrophosphate Synthetase (PRPPS), EC 2.7.6.1
   ATP + alpha-D-Ribose 5-phosphate <=> AMP + proton + 5-Phospho-alpha-D-ribose 1-diphosphate  (cytosol)
   Genes: (WP_001298109.1 or EC2871950_RS06855) or WP_001706506.1

30. Ribokinase (RBK), EC 2.7.1.15
   ATP + D-ribose => ADP + proton + alpha-D-Ribose 5-phosphate  (cytosol)
   Genes: WP_001300603.1 or WP_000621647.1 or EC2871950_RS21435 or EC2871950_RS24205 or WP_001705639.1

31. D-Ribulokinase (RBK_D), EC 2.7.1.47
   ATP + D-ribulose => ADP + proton + D-ribulose 5-phosphate(2-)  (cytosol)
   Genes: (EC2871950_RS00255 or WP_000156561.1 or WP_024173062.1) or EC2871950_RS11570 or (EC2871950_RS11895 or WP_001195568.1)

32. L-ribulokinase (L-ribulose) (RBK_L1), EC 2.7.1.16
   ATP + L-Ribulose => ADP + proton + L-Ribulose 5-phosphate  (cytosol)
   Genes: EC2871950_RS00255 or WP_000156561.1 or WP_024173062.1

33. Xylulokinase (XYLK), EC 2.7.1.17
   ATP + D-xylulose => ADP + proton + D-xylulose 5-phosphate(2-)  (cytosol)
   Genes: EC2871950_RS11545 or EC2871950_RS20175

Genes: WP_000621647.1, WP_001300603.1, WP_001705639.1, EC2871950_RS21435, EC2871950_RS24205, EC2871950_RS25060, 1116032.3.1989_2.peg, EC2871950_RS16385, EC2871950_RS11580, WP_000440781.1, 1116032.3.1990_46.peg, WP_001273790.1, WP_001393627.1, 1116032.3.2186_18.peg, WP_000108330.1, EC2871950_RS19510, 1116032.3.115_17.peg, EC2871950_RS22580, WP_000106034.1, EC2871950_RS22270, 1116032.3.737_32.peg, WP_000816471.1, EC2871950_RS25070, WP_001394919.1, WP_000775794.1, EC2871950_RS07445, EC2871950_RS23525, WP_001298109.1, EC2871950_RS06855, WP_001706506.1, EC2871950_RS00255, WP_000156561.1, WP_024173062.1, EC2871950_RS11570, EC2871950_RS11895, WP_001195568.1, WP_000816280.1, EC2871950_RS19260, 1116032.3.2755_41.peg, 1116032.3.4989_41.peg, 1116032.3.818_41.peg, WP_000006794.1, 1116032.3.2756_42.peg, 1116032.3.3245_42.peg, EC2871950_RS11545, EC2871950_RS20175